One subsystem of Path2Models BMID000000140259, a genome-scale metabolic model of Bacillus amyloliquefaciens LL3: 15 reactions and 14 genes.
The model assigns no subsystems; reactions are grouped by the KEGG pathway of their KEGG reaction, so a group may be only a fragment of its pathway. Arrows are two-way because the pipeline did not curate directions.

- H(+) + H2O + 4-Imidazolone-5-propanoate ⇌ H(+) + N-formimidoyl-L-glutamate(1-) in the intracellular. 4-imidazolone-5-propanoate amidohydrolase (EC 3.5.2.7), encoded by LL3_04083.
- H2O + N-formimidoyl-L-glutamate(1-) ⇌ formamide + L-glutamate in the intracellular. N-Formimino-L-glutamate formiminohydrolase (EC 3.5.3.8), encoded by LL3_04084.
- 3-(imidazol-4-yl)-2-oxopropyl phosphate(2-) + L-glutamate ⇌ L-histidinol phosphate(1-) + 2-oxoglutarate in the intracellular. 5-Amino-2-oxopentanoate:2-oxoglutarate aminotransferase (EC 2.6.1.9), encoded by LL3_02447.
- L-histidinol(1+) + phosphate ⇌ L-histidinol phosphate(1-) + H2O in the intracellular. L-Histidinol-phosphate phosphohydrolase (EC 3.1.3.15), encoded by LL3_03041.
- H(+) + D-erythro-1-(imidazol-4-yl)glycerol 3-phosphate(2-) + 5-amino-1-(5-phospho-D-ribosyl)imidazole-4-carboxamide(2-) + L-glutamate ⇌ 5-[(5-phospho-1-deoxy-D-ribulos-1-ylimino)methylamino]-1-(5-phospho-D-ribosyl)imidazole-4-carboxamide + L-glutamine zwitterion in the intracellular. R04558 (EC 2.4.2.-, 4.1.3.-), encoded by LL3_03626 or LL3_03628.
- 1-(5-phospho-D-ribosyl)-5-[(5-phospho-D-ribosylamino)methylideneamino]imidazole-4-carboxamide(4-) ⇌ 5-[(5-phospho-1-deoxy-D-ribulos-1-ylimino)methylamino]-1-(5-phospho-D-ribosyl)imidazole-4-carboxamide in the intracellular. N-(5'-Phospho-D-ribosylformimino)-5-amino-1- (5''-phospho-D-ribosyl)-4-imidazolecarboxamide ketol-isomerase (EC 5.3.1.16), encoded by LL3_03627.
- L-glutamate + 5-formimidoyltetrahydrofolate(2-) ⇌ N-formimidoyl-L-glutamate(1-) + (6S)-5,6,7,8-tetrahydrofolate in the intracellular. 5-Formiminotetrahydrofolate:L-glutamate N-formiminotransferase (EC 2.1.2.5, 4.3.1.4), encoded by LL3_04084.
- H(+) + 4-Imidazolone-5-propanoate ⇌ H(+) + H2O + trans-urocanate in the intracellular. 4,5-Dihydro-4-oxo-5-imidazolepropanoate hydro-lyase (EC 4.2.1.49), encoded by LL3_04082.
- NH4(+) + trans-urocanate ⇌ L-histidine zwitterion in the intracellular. L-histidine ammonia-lyase (urocanate-forming) (EC 4.3.1.3), encoded by LL3_04081.
- H2O + L-histidinal + NAD(+) ⇌ 2 H(+) + NADH(2-) + L-histidine zwitterion in the intracellular. L-histidinal:NAD+ oxidoreductase (EC 1.1.1.23), encoded by LL3_03630.
- H(+) + NADH(2-) + L-histidinal ⇌ L-histidinol(1+) + NAD(+) in the intracellular. L-Histidinol:NAD+ oxidoreductase (EC 1.1.1.23), encoded by LL3_03630.
- ATP + 5-phosphoribosyl diphosphate ⇌ diphosphate(3-) + 1-(5-phospho-D-ribosyl)-ATP in the intracellular. 1-(5-phospho-D-ribosyl)-ATP:diphosphate phospho-alpha-D-ribosyl-transferase (EC 2.4.2.17), encoded by LL3_03631 or LL3_03632.
- H(+) + diphosphate(3-) + 1-(5-phosphoribosyl)-5'-AMP ⇌ 1-(5-phospho-D-ribosyl)-ATP + H2O in the intracellular. Phosphoribosyl-ATP pyrophosphohydrolase (EC 3.6.1.31), encoded by LL3_03625.
- 3-(imidazol-4-yl)-2-oxopropyl phosphate(2-) + H2O ⇌ D-erythro-1-(imidazol-4-yl)glycerol 3-phosphate(2-) in the intracellular. D-erythro-1-(Imidazol-4-yl)glycerol 3-phosphate hydro-lyase (EC 4.2.1.19), encoded by LL3_03629.
- 1-(5-phospho-D-ribosyl)-5-[(5-phospho-D-ribosylamino)methylideneamino]imidazole-4-carboxamide(4-) ⇌ 1-(5-phosphoribosyl)-5'-AMP + H2O in the intracellular. 1-(5-phospho-D-ribosyl)-AMP 1,6-hydrolase (EC 3.5.4.19), encoded by LL3_03625.

Genes: LL3_04084, LL3_04083, LL3_04082, LL3_04081, LL3_03631, LL3_03632, LL3_03630, LL3_03041, LL3_02447, LL3_03629, LL3_03627, LL3_03625, LL3_03626, LL3_03628

Subsystem: Histidine metabolism